One subsystem of Saccharomyces cerevisiae S288C_GCF_000146045.2.faa (wupeng1998/PEAR), a genome-scale metabolic model of Saccharomyces cerevisiae S288C: 10 reactions and 18 genes.
The model file names no subsystems; reactions are grouped by the subsystem or pathway that their identifiers have in BiGG, VMH, KEGG or MetaCyc, so a group may be only a fragment of its pathway.

reaction | equation | compartment | EC | gene rule | PMID
Alanyl aminopeptidase (cys-gly) | Cys Gly + H2O → L-Cysteine + Glycine | cytosol | 3.4.11.1, 3.4.11.2, 3.4.11.23, 3.4.13.-, 3.4.13.18 | NP_009912.2 or NP_009971.1 or NP_011913.1 or NP_116661.1 | -
Cysteine Desulfhydrase | L-Cysteine + H2O → Hydrogen sulfide + Ammonium + Pyruvate | cytosol | 4.4.1.1, 4.4.1.28, 4.4.1.8 | NP_011980.1 | -
Cysteine synthase | O-Acetyl-L-serine + Hydrogen sulfide → Acetate + L-Cysteine + H+ | cytosol | 2.5.1.47, 2.5.1.65 | NP_011526.1 | -
Cysteine desulfurase | L-Cysteine ⇌ L-Alanine + Sulfur | cytosol | - | NP_009912.2 | -
Sulfate adenyltransferase | ATP + GTP + H2O + Sulfate → Adenosine 5'-phosphosulfate + GDP + Phosphate + Diphosphate | cytosol | 2.7.7.4 | NP_009676.1 or NP_013010.3 or NP_015405.1 | -
Adenylyl-sulfate kinase | Adenosine 5'-phosphosulfate + ATP → ADP + H+ + 3'-Phosphoadenylyl sulfate | cytosol | 2.7.1.25 | NP_010457.3 or NP_012925.3 or NP_015405.1 | -
Phosphoadenylyl-sulfate reductase (thioredoxin) | 3'-Phosphoadenylyl sulfate + Reduced thioredoxin → 2 H+ + Adenosine 3',5'-bisphosphate + Sulfite + Oxidized thioredoxin | cytosol | 1.8.4.8 | (NP_011725.3 and NP_015493.1) or (NP_013144.1 and NP_015493.1) | -
3',5'-bisphosphate nucleotidase | H2O + Adenosine 3',5'-bisphosphate → AMP + Phosphate | cytosol | 3.1.3.7, 3.1.3.97 | NP_009652.2 or NP_014577.1 | -
Sulfite reductase (NADPH2) | 5 H+ + 3 NADPH + Sulfite → 3 H2O + Hydrogen sulfide + 3 NADP+ | cytosol | 1.8.1.2 | NP_116579.1 or NP_116686.3 | -
Serine O-acetyltransferase | Acetyl-CoA + L-Serine ⇌ O-Acetyl-L-serine + CoA | cytosol | 2.3.1.30 | - | -

Genes: NP_010457.3, NP_012925.3, NP_015405.1, NP_009912.2, NP_009971.1, NP_011913.1, NP_116661.1, NP_009652.2, NP_014577.1, NP_011980.1, NP_011526.1, NP_011725.3, NP_015493.1, NP_013144.1, NP_009676.1, NP_013010.3, NP_116579.1, NP_116686.3

Subsystem: Cysteine Metabolism